One subsystem of iMR1_799_KBase_model (landml/DemoData), a genome-scale metabolic model of Shewanella oneidensis MR-1: 20 reactions and 22 genes.
The model file names no subsystems; reactions are grouped by the subsystem or pathway that their identifiers have in BiGG, VMH, KEGG or MetaCyc, so a group may be only a fragment of its pathway.

1. Alanyl tRNA synthetase, EC 6.1.1.7
   L-Alanine + tRNA(Ala) + ATP → AMP + PPi + L-Alanyl-tRNA  (cytosol_0)
   Genes: SO_3428

2. Arginyl tRNA synthetase, EC 6.1.1.19
   tRNA(Arg) + L-Arginine + ATP → AMP + L-Arginyl-tRNA + PPi  (cytosol_0)
   Genes: SO_4123

3. Asparaginyl tRNA synthetase, EC 6.1.1.22
   L-Asparagine + tRNA(Asn) + ATP → Asn-tRNA(Asn) + AMP + PPi  (cytosol_0)
   Genes: SO_2218

4. Aspartyl tRNA synthetase, EC 6.1.1.12, 6.1.1.23
   L-Aspartate + ATP + tRNA(Asp) → AMP + L-Aspartyl-tRNA(Asp) + PPi  (cytosol_0)
   Genes: SO_2433

5. Cysteinyl tRNA synthetase, EC 6.1.1.15, 6.1.1.16
   ATP + tRNA(Cys) + L-Cysteine → AMP + PPi + L-Cysteinyl-tRNA(Cys)  (cytosol_0)
   Genes: SO_1791

6. Glutaminyl tRNA synthetase, EC 6.1.1.18
   L-Glutamine + tRNA(Gln) + ATP → AMP + PPi + Gln-tRNA(Gln)  (cytosol_0)
   Genes: SO_1786

7. Glycyl tRNA synthetase, EC 6.1.1.14
   tRNA(Gly) + Glycine + ATP → AMP + Glycyl-tRNA(Gly) + PPi  (cytosol_0)
   Genes: (SO_0014) and (SO_0015)

8. Histidyl tRNA synthetase, EC 6.1.1.21
   tRNA(His) + ATP + L-Histidine → L-Histidyl-tRNA(His) + AMP + PPi  (cytosol_0)
   Genes: SO_3311

9. Isoleucyl tRNA synthetase, EC 6.1.1.5
   tRNA(Ile) + L-Isoleucine + ATP → L-Isoleucyl-tRNA(Ile) + AMP + PPi  (cytosol_0)
   Genes: SO_3532

10. Leucyl tRNA synthetase, EC 6.1.1.4
   L-Leucine + ATP + tRNA(Leu) → L-Leucyl-tRNA + AMP + PPi  (cytosol_0)
   Genes: SO_1174

11. Lysyl tRNA synthetase, EC 6.1.1.6
   ATP + tRNA(Lys) + L-Lysine → L-Lysine-tRNA (Lys) + AMP + PPi  (cytosol_0)
   Genes: SO_0992

12. Methionyl tRNA synthetase, EC 6.1.1.10
   L-Methionine + tRNA(Met) + ATP → AMP + L-Methionyl-tRNA + PPi  (cytosol_0)
   Genes: SO_2619

13. Methionyl tRNA formyltransferase, EC 2.1.2.9
   L-Methionyl-tRNA + 10-Formyltetrahydrofolate → N-Formylmethionyl-tRNA + Tetrahydrofolate  (cytosol_0)
   Genes: SO_0031

14. Phenylalanyl tRNA synthetase, EC 6.1.1.20
   tRNA(Phe) + L-Phenylalanine + ATP → AMP + L-Phenylalanyl-tRNA(Phe) + PPi  (cytosol_0)
   Genes: (SO_2085) and (SO_2086)

15. Prolyl tRNA synthetase, EC 6.1.1.15
   tRNA(Pro) + ATP + L-Proline → AMP + L-Prolyl-tRNA(Pro) + PPi  (cytosol_0)
   Genes: SO_3154

16. Seryl tRNA synthetase, EC 6.1.1.11
   tRNA(Ser) + ATP + L-Serine → AMP + PPi + L-Seryl-tRNA(Ser)  (cytosol_0)
   Genes: SO_2310

17. Threonyl tRNA synthetase, EC 6.1.1.3
   tRNA(Thr) + ATP + L-Threonine → L-Threonyl-tRNA(Thr) + AMP + PPi  (cytosol_0)
   Genes: SO_2299

18. Tryptophanyl tRNA synthetase, EC 6.1.1.2
   ATP + L-Tryptophan + tRNA(Trp) → L-Tryptophanyl-tRNA(Trp) + AMP + PPi  (cytosol_0)
   Genes: SO_0294

19. Tyrosyl tRNA synthetase, EC 6.1.1.1
   tRNA(Tyr) + ATP + L-Tyrosine → AMP + L-Tyrosyl-tRNA(Tyr) + PPi  (cytosol_0)
   Genes: SO_1315

20. Valyl tRNA synthetase, EC 6.1.1.9
   L-Valine + ATP + tRNA(Val) → AMP + PPi + L-Valyl-tRNA(Val)  (cytosol_0)
   Genes: SO_3424

Genes: SO_3428, SO_4123, SO_2218, SO_2433, SO_1791, SO_0031, SO_1786, SO_0014, SO_0015, SO_3311, SO_3532, SO_1174, SO_0992, SO_2619, SO_2085, SO_2086, SO_3154, SO_2310, SO_2299, SO_0294, SO_1315, SO_3424

Subsystem: tRNA charging